AGORA2 Enterococcus mundtii CRL35: Plant polysaccharide degradation
Organism: Enterococcus mundtii CRL35
5 reactions and 4 genes.

reaction | equation | compartment | EC | gene rule | PMID
ARABASE3e: arabinotriose arabinosidase | Arabinotriose + 2 Water -> 3 L-arabinose | extracellular space | 3.2.1.55 | AK89_RS00825 or AK89_RS00800 | -
GALS3: a-galactosidase (melibiose) | Water + Melibiose -> D-Galactose + D-glucose | cytosol | 3.2.1.22 | AK89_RS06485 or AK89_RS04530 | -
STYSGH: a-galactosidase (stachyose) | Water + Stachyose <-> D-Galactose + Raffinose | cytosol | 3.2.1.22 | AK89_RS06485 or AK89_RS04530 | -
RAFGH: Raffinose galactohydrolase | Water + Raffinose -> D-Galactose + Sucrose | cytosol | 3.2.1.22 | AK89_RS06485 or AK89_RS04530 | -
SUCR: sucrose hydrolyzing enzyme | Water + Sucrose -> D-Fructose + D-glucose | cytosol | 3.2.1.26 | - | -